AGORA2 Escherichia coli p0305293 6: Glycerophospholipid metabolism (part 1 of 2)
Organism: Escherichia coli p0305293 6
190 reactions and 28 genes.

1. 14-methyl-hexa-decanoyl-ACP[acyl-carrier-protein] transferase, EC 2.3.1.180
   14-methyl-hexa-decanoyl-ACP + Coenzyme A <-> acyl carrier protein + fa12coa,Anteiso-C17:0 CoA Anteisoheptadecanoyl-CoA  (cytosol)
   Genes: ECP03052936_RS17850

2. 2-methylbutanoyl-CoA[acyl-carrier-protein] transferase, EC 2.3.1.180
   2-methylbutanoyl-CoA(4-) + acyl carrier protein <-> 2-methylbutanoyl-ACP,2-methylbutyryl-ACP + Coenzyme A  (cytosol)
   Genes: ECP03052936_RS17850

3. 12-methyl-tetra-decanoyl-ACP[acyl-carrier-protein] transferase, EC 2.3.1.180
   12-methyl-tetra-decanoyl-ACP + Coenzyme A <-> acyl carrier protein + fa4coa,Anteiso-C15:0 CoA Anteisopentadecanoyl-CoA  (cytosol)
   Genes: ECP03052936_RS17850

4. 2-methylpropionyl-CoA[acyl-carrier-protein] transferase, EC 2.3.1.180
   acyl carrier protein + isobutyryl-CoA(4-) <-> 2-methylpropionyl-ACP,isobutyryl-ACP + Coenzyme A  (cytosol)
   Genes: ECP03052936_RS17850

5. 14-methyl-pentadecanoyl-ACP[acyl-carrier-protein] transferase, EC 2.3.1.180
   14-methyl-pentadecanoyl-ACP + Coenzyme A <-> acyl carrier protein + fa6coa,Iso-C16:0 CoA Isohexadecanoyl-CoA  (cytosol)
   Genes: ECP03052936_RS17850

6. 15-methyl-hexa-decanoyl-ACP[acyl-carrier-protein] transferase, EC 2.3.1.180
   15-methyl-hexa-decanoyl-ACP + Coenzyme A <-> acyl carrier protein + fa11coa, Iso-C17:0 CoA Isoheptadecanoyl-CoA  (cytosol)
   Genes: ECP03052936_RS17850

7. 13-methyl-tetra-decanoyl-ACP[acyl-carrier-protein] transferase, EC 2.3.1.180
   13-methyl-tetra-decanoyl-ACP + Coenzyme A <-> acyl carrier protein + fa3coa,Iso-C15:0 CoA Isopentadecanoyl-CoA  (cytosol)
   Genes: ECP03052936_RS17850

8. 12-methyl-tridecanoyl-ACP[acyl-carrier-protein] transferase, EC 2.3.1.180
   12-methyl-tridecanoyl-ACP + Coenzyme A <-> acyl carrier protein + fa1coa,Iso-C14:0 CoA Isotetradecanoyl-CoA  (cytosol)
   Genes: ECP03052936_RS17850

9. 3-methylbutanoyl-CoA[acyl-carrier-protein] transferase, EC 2.3.1.180
   acyl carrier protein + Isovaleryl-CoA <-> 3-methylbutanoyl-ACP,isovaleryl-ACP + Coenzyme A  (cytosol)
   Genes: ECP03052936_RS17850

10. hexadecanoyl-ACP[acyl-carrier-protein] transferase, EC 2.3.1.180
   Coenzyme A + Palmitoyl-ACP (n-C16:0ACP) <-> acyl carrier protein + Palmitoyl-CoA (n-C16:0CoA)  (cytosol)
   Genes: ECP03052936_RS17850

11. stearyl-ACP[acyl-carrier-protein] transferase, EC 2.3.1.180
   Coenzyme A + Octadecanoyl-ACP (n-C18:0ACP) <-> acyl carrier protein + Stearoyl-CoA (n-C18:0CoA)  (cytosol)
   Genes: ECP03052936_RS17850

12. tetradecanoyl-ACP[acyl-carrier-protein] transferase, EC 2.3.1.180
   Coenzyme A + Myristoyl-ACP (n-C14:0ACP) <-> acyl carrier protein + Tetradecanoyl-CoA (n-C14:0CoA)  (cytosol)
   Genes: ECP03052936_RS17850

13. myristoyl-1-acylglycerol-3-phosphate O-acyltransferase, EC 2.3.1.51
   1-tetradecanoyl-sn-glycerol 3-phosphate + Tetradecanoyl-CoA (n-C14:0CoA) -> Coenzyme A + 1,2-ditetradecanoyl-sn-glycerol 3-phosphate  (cytosol)
   Genes: ECP03052936_RS08540

14. CDP-diacylglycerol synthetase (n-C14:0), EC 2.7.7.41
   CTP + proton + 1,2-ditetradecanoyl-sn-glycerol 3-phosphate -> CDP-1,2-ditetradecanoylglycerol + Diphosphate  (cytosol)
   Genes: ECP03052936_RS16230 or ECP03052936_RS22370

15. CDP-Diacylglycerol pyrophostatase (n-C14:0), EC 3.6.1.26
   CDP-1,2-ditetradecanoylglycerol + Water -> CMP + 2 proton + 1,2-ditetradecanoyl-sn-glycerol 3-phosphate  (cytosol)
   Genes: ECP03052936_RS04505

16. Phosphatidylglycerol synthase (n-C14:0), EC 2.7.8.5
   CDP-1,2-ditetradecanoylglycerol + Glycerol 3-phosphate -> CMP + proton + Phosphatidylglycerophosphate (ditetradecanoyl, n-C14:0)  (cytosol)
   Genes: ECP03052936_RS13935 or ECP03052936_RS16235

17. phosphatidylglycerol phosphate phosphatase (n-C14:0), EC 3.1.3.27
   Water + Phosphatidylglycerophosphate (ditetradecanoyl, n-C14:0) -> Phosphatidylglycerol (ditetradecanoyl, n-C14:0) + hydrogenphosphate  (cytosol)
   Genes: ECP03052936_RS21320 or ECP03052936_RS16720

18. myristoyl-cardiolipin synthase, EC 2.7.8.-
   2 Phosphatidylglycerol (ditetradecanoyl, n-C14:0) <-> cardiolipin (tetratetradecanoyl, n-C14:0) + Glycerol  (cytosol)
   Genes: ECP03052936_RS19445 or ECP03052936_RS16980

19. palmitoyl-cardiolipin synthase, EC 2.7.8.-
   2 Phosphatidylglycerol (dihexadecanoyl, n-C16:0) <-> cardiolipin (tetrahexadecanoyl, n-C16:0) + Glycerol  (cytosol)
   Genes: ECP03052936_RS16980 or ECP03052936_RS19445

20. stearoyl-cardiolipin synthase, EC 2.7.8.-
   2 Phosphatidylglycerol (dioctadecanoyl, n-C18:0) <-> cardiolipin (tetraoctadecanoyl, n-C18:0) + Glycerol  (cytosol)
   Genes: ECP03052936_RS19445 or ECP03052936_RS16980

21. anteisopentadecanoyl-cardiolipin synthase, EC 2.7.8.-
   2 Phosphatidylglycerol (12-methyl-tetradecanoyl, anteiso-C15) <-> cardiolipin (12-methyl-tetradecanoyl, anteiso-C15) + Glycerol  (cytosol)
   Genes: ECP03052936_RS16980 or ECP03052936_RS19445

22. anteisoheptadecanoyl-cardiolipin synthase, EC 2.7.8.-
   2 Phosphatidylglycerol (14-methyl-hexadecanoyl, anteiso-C17) <-> cardiolipin (14-methyl-hexadecanoyl, anteiso-C17) + Glycerol  (cytosol)
   Genes: ECP03052936_RS16980 or ECP03052936_RS19445

23. isotetradecanoyl-cardiolipin synthase, EC 2.7.8.-
   2 Phosphatidylglycerol (12-methyltridecanoyl, iso-C14) <-> cardiolipin (12-methyl-tridecanoyl, iso-C14) + Glycerol  (cytosol)
   Genes: ECP03052936_RS16980 or ECP03052936_RS19445

24. isopentadecanoyl-cardiolipin synthase, EC 2.7.8.-
   2 Phosphatidylglycerol (13-methyltetradecanoyl, iso-C15) <-> cardiolipin (13-methyl-tetradecanoyl, iso-C15) + Glycerol  (cytosol)
   Genes: ECP03052936_RS16980 or ECP03052936_RS19445

25. isohexadecanoyl-cardiolipin synthase, EC 2.7.8.-
   2 Phosphatidylglycerol (14-methylpentadecanoyl, iso-C16) <-> cardiolipin (14-methyl-pentadecanoyl, iso-C16) + Glycerol  (cytosol)
   Genes: ECP03052936_RS16980 or ECP03052936_RS19445

26. isoheptadecanoyl-cardiolipin synthase, EC 2.7.8.-
   2 Phosphatidylglycerol (15-methyl-hexadecanoyl, iso-C17) <-> cardiolipin (15-methyl-hexadecanoyl, iso-C17) + Glycerol  (cytosol)
   Genes: ECP03052936_RS16980 or ECP03052936_RS19445

27. Glycerol dehydrogenase, EC 1.1.1.6
   Glycerol + Nicotinamide adenine dinucleotide -> glycerone + proton + Nicotinamide adenine dinucleotide - reduced  (cytosol)
   Genes: ECP03052936_RS20550 or ECP03052936_RS04355

28. Glycerol Kinase, EC 2.7.1.30
   ATP + Glycerol -> ADP + Glycerol 3-phosphate + proton  (cytosol)
   Genes: ECP03052936_RS04465

29. glycerol-3-phosphate acyltransferase (C12:0), EC 2.3.1.15
   Dodecanoyl-ACP (n-C12:0ACP) + Glycerol 3-phosphate -> 1-acyl-sn-glycerol 3-phosphate(2-) + acyl carrier protein  (cytosol)
   Genes: ECP03052936_RS03895 or (ECP03052936_RS17860 and ECP03052936_RS08370)

30. 1-tetradecanoyl-sn-glycerol 3-phosphate O-acyltransferase (n-C12:0), EC 2.3.1.51
   1-acyl-sn-glycerol 3-phosphate(2-) + Dodecanoyl-ACP (n-C12:0ACP) -> acyl carrier protein + 1,2-didodecanoyl-sn-glycerol 3-phosphate  (cytosol)
   Genes: ECP03052936_RS08540

31. CDP-diacylglycerol synthetase (n-C12:0), EC 2.7.7.41
   CTP + proton + 1,2-didodecanoyl-sn-glycerol 3-phosphate -> CDP-1,2-didodecanoylglycerol + Diphosphate  (cytosol)
   Genes: ECP03052936_RS22370 or ECP03052936_RS16230

32. CDP-Diacylglycerol pyrophostatase (n-C12:0), EC 3.6.1.26
   CDP-1,2-didodecanoylglycerol + Water -> CMP + 2 proton + 1,2-didodecanoyl-sn-glycerol 3-phosphate  (cytosol)
   Genes: ECP03052936_RS04505

33. Phosphatidylglycerol synthase (n-C12:0), EC 2.7.8.5
   CDP-1,2-didodecanoylglycerol + Glycerol 3-phosphate -> CMP + proton + Phosphatidylglycerophosphate (didodecanoyl, n-C12:0)  (cytosol)
   Genes: ECP03052936_RS16235 or ECP03052936_RS13935

34. phosphatidylglycerol phosphate phosphatase (n-C14:0), EC 3.1.3.27
   Water + Phosphatidylglycerophosphate (didodecanoyl, n-C12:0) -> Phosphatidylglycerol (didodecanoyl, n-C12:0) + hydrogenphosphate  (cytosol)
   Genes: ECP03052936_RS21320 or ECP03052936_RS16720

35. Phosphatidylserine syntase (n-C12:0), EC 2.7.8.8
   CDP-1,2-didodecanoylglycerol + L-serine -> CMP + proton + phosphatidylserine (didodecanoyl, n-C12:0)  (cytosol)
   Genes: ECP03052936_RS10920

36. Phosphatidylserine decarboxylase (n-C12:0), EC 4.1.1.65
   proton + phosphatidylserine (didodecanoyl, n-C12:0) -> Carbon dioxide + phosphatidylethanolamine (didodecanoyl, n-C12:0)  (cytosol)
   Genes: ECP03052936_RS03330

37. Lysophospholipase L1 (2-acylglycerophosphotidate, n-C12:0), EC 3.1.1.5
   1-acyl-sn-glycerol 3-phosphate(2-) + Water -> laurate + Glycerol 3-phosphate + proton  (cytosol)
   Genes: ECP03052936_RS04960

38. glycerol-3-phosphate acyltransferase (C14:0), EC 2.3.1.15
   Glycerol 3-phosphate + Myristoyl-ACP (n-C14:0ACP) -> 1-tetradecanoyl-sn-glycerol 3-phosphate + acyl carrier protein  (cytosol)
   Genes: ECP03052936_RS03895 or (ECP03052936_RS08370 and ECP03052936_RS17860)

39. 1-tetradecanoyl-sn-glycerol 3-phosphate O-acyltransferase (n-C14:0), EC 2.3.1.51
   1-tetradecanoyl-sn-glycerol 3-phosphate + Myristoyl-ACP (n-C14:0ACP) -> acyl carrier protein + 1,2-ditetradecanoyl-sn-glycerol 3-phosphate  (cytosol)
   Genes: ECP03052936_RS08540

40. Lysophospholipase L1 (2-acylglycerophosphotidate, n-C14:0), EC 3.1.1.5
   1-tetradecanoyl-sn-glycerol 3-phosphate + Water -> Glycerol 3-phosphate + proton + tetradecanoate (n-C14:0)  (cytosol)
   Genes: ECP03052936_RS04960

41. glycerol-3-phosphate acyltransferase (C14:1), EC 2.3.1.15
   Glycerol 3-phosphate + cis-tetradec-7-enoyl-[acyl-carrier protein] (n-C14:1) -> 1-tetradec-7-enoyl-sn-glycerol 3-phosphate + acyl carrier protein  (cytosol)
   Genes: ECP03052936_RS03895 or (ECP03052936_RS17860 and ECP03052936_RS08370)

42. 1-tetradec-7-enoyl-sn-glycerol 3-phosphate O-acyltransferase (n-C14:1), EC 2.3.1.51
   1-tetradec-7-enoyl-sn-glycerol 3-phosphate + cis-tetradec-7-enoyl-[acyl-carrier protein] (n-C14:1) -> acyl carrier protein + 1,2-ditetradec-7-enoyl-sn-glycerol 3-phosphate  (cytosol)
   Genes: ECP03052936_RS08540

43. CDP-diacylglycerol synthetase (n-C14:1), EC 2.7.7.41
   CTP + proton + 1,2-ditetradec-7-enoyl-sn-glycerol 3-phosphate -> CDP-1,2-ditetradec-7-enoylglycerol + Diphosphate  (cytosol)
   Genes: ECP03052936_RS16230 or ECP03052936_RS22370

44. CDP-Diacylglycerol pyrophostatase (n-C14:1), EC 3.6.1.26
   CDP-1,2-ditetradec-7-enoylglycerol + Water -> CMP + 2 proton + 1,2-ditetradec-7-enoyl-sn-glycerol 3-phosphate  (cytosol)
   Genes: ECP03052936_RS04505

45. Phosphatidylglycerol synthase (n-C14:1), EC 2.7.8.5
   CDP-1,2-ditetradec-7-enoylglycerol + Glycerol 3-phosphate -> CMP + proton + Phosphatidylglycerophosphate (ditetradec-7-enoyl, n-C14:1)  (cytosol)
   Genes: ECP03052936_RS16235 or ECP03052936_RS13935

46. phosphatidylglycerol phosphate phosphatase (n-C14:1), EC 3.1.3.27
   Water + Phosphatidylglycerophosphate (ditetradec-7-enoyl, n-C14:1) -> Phosphatidylglycerol (ditetradec-7-enoyl, n-C14:1) + hydrogenphosphate  (cytosol)
   Genes: ECP03052936_RS21320 or ECP03052936_RS16720

47. Phosphatidylserine syntase (n-C14:1), EC 2.7.8.8
   CDP-1,2-ditetradec-7-enoylglycerol + L-serine -> CMP + proton + phosphatidylserine (ditetradec-7-enoyl, n-C14:1)  (cytosol)
   Genes: ECP03052936_RS10920

48. Phosphatidylserine decarboxylase (n-C14:1), EC 4.1.1.65
   proton + phosphatidylserine (ditetradec-7-enoyl, n-C14:1) -> Carbon dioxide + phosphatidylethanolamine (ditetradec-7-enoyl, n-C14:1)  (cytosol)
   Genes: ECP03052936_RS03330

49. Lysophospholipase L1 (2-acylglycerophosphotidate, n-C14:1), EC 3.1.1.5
   1-tetradec-7-enoyl-sn-glycerol 3-phosphate + Water -> Glycerol 3-phosphate + proton + tetradecenoate (n-C14:1)  (cytosol)
   Genes: ECP03052936_RS04960

50. glycerol-3-phosphate acyltransferase (C16:0), EC 2.3.1.15
   Glycerol 3-phosphate + Palmitoyl-ACP (n-C16:0ACP) -> 1-hexadecanoyl-sn-glycerol 3-phosphate + acyl carrier protein  (cytosol)
   Genes: ECP03052936_RS03895 or (ECP03052936_RS17860 and ECP03052936_RS08370)

51. palmitoyl-1-acylglycerol-3-phosphate O-acyltransferase, EC 2.3.1.51
   1-hexadecanoyl-sn-glycerol 3-phosphate + Palmitoyl-CoA (n-C16:0CoA) -> Coenzyme A + 1,2-dihexadecanoyl-sn-glycerol 3-phosphate  (cytosol)
   Genes: ECP03052936_RS08540

52. CDP-diacylglycerol synthetase (n-C16:0), EC 2.7.7.41
   CTP + proton + 1,2-dihexadecanoyl-sn-glycerol 3-phosphate -> CDP-1,2-dihexadecanoylglycerol + Diphosphate  (cytosol)
   Genes: ECP03052936_RS22370 or ECP03052936_RS16230

53. CDP-Diacylglycerol pyrophostatase (n-C16:0), EC 3.6.1.26
   CDP-1,2-dihexadecanoylglycerol + Water -> CMP + 2 proton + 1,2-dihexadecanoyl-sn-glycerol 3-phosphate  (cytosol)
   Genes: ECP03052936_RS04505

54. Phosphatidylglycerol synthase (n-C16:0), EC 2.7.8.5
   CDP-1,2-dihexadecanoylglycerol + Glycerol 3-phosphate -> CMP + proton + Phosphatidylglycerophosphate (dihexadecanoyl, n-C16:0)  (cytosol)
   Genes: ECP03052936_RS16235 or ECP03052936_RS13935

55. phosphatidylglycerol phosphate phosphatase (n-C16:0), EC 3.1.3.27
   Water + Phosphatidylglycerophosphate (dihexadecanoyl, n-C16:0) -> Phosphatidylglycerol (dihexadecanoyl, n-C16:0) + hydrogenphosphate  (cytosol)
   Genes: ECP03052936_RS21320 or ECP03052936_RS16720

56. Phosphatidylserine syntase (n-C16:0), EC 2.7.8.8
   CDP-1,2-dihexadecanoylglycerol + L-serine -> CMP + proton + phosphatidylserine (dihexadecanoyl, n-C16:0)  (cytosol)
   Genes: ECP03052936_RS10920

57. Phosphatidylserine decarboxylase (n-C16:0), EC 4.1.1.65
   proton + phosphatidylserine (dihexadecanoyl, n-C16:0) -> Carbon dioxide + phosphatidylethanolamine (dihexadecanoyl, n-C16:0)  (cytosol)
   Genes: ECP03052936_RS03330

58. 1-hexadecanoyl-sn-glycerol 3-phosphate O-acyltransferase (n-C16:0), EC 2.3.1.51
   1-hexadecanoyl-sn-glycerol 3-phosphate + Palmitoyl-ACP (n-C16:0ACP) -> acyl carrier protein + 1,2-dihexadecanoyl-sn-glycerol 3-phosphate  (cytosol)
   Genes: ECP03052936_RS08540

59. Lysophospholipase L1 (2-acylglycerophosphotidate, n-C16:0), EC 3.1.1.5
   1-hexadecanoyl-sn-glycerol 3-phosphate + Water -> Glycerol 3-phosphate + proton + Hexadecanoate (n-C16:0)  (cytosol)
   Genes: ECP03052936_RS04960

60. glycerol-3-phosphate acyltransferase (C16:1), EC 2.3.1.15
   Glycerol 3-phosphate + cis-hexadec-9-enoyl-[acyl-carrier protein] (n-C16:1) -> 1-hexadec-9-enoyl-sn-glycerol 3-phosphate + acyl carrier protein  (cytosol)
   Genes: ECP03052936_RS03895 or (ECP03052936_RS17860 and ECP03052936_RS08370)

61. 1-hexadec-7-enoyl-sn-glycerol 3-phosphate O-acyltransferase (n-C16:1), EC 2.3.1.51
   1-hexadec-9-enoyl-sn-glycerol 3-phosphate + cis-hexadec-9-enoyl-[acyl-carrier protein] (n-C16:1) -> acyl carrier protein + 1,2-dihexadec-9-enoyl-sn-glycerol 3-phosphate  (cytosol)
   Genes: ECP03052936_RS08540

62. CDP-diacylglycerol synthetase (n-C16:1), EC 2.7.7.41
   CTP + proton + 1,2-dihexadec-9-enoyl-sn-glycerol 3-phosphate -> CDP-1,2-dihexadec-9-enoylglycerol + Diphosphate  (cytosol)
   Genes: ECP03052936_RS22370 or ECP03052936_RS16230

63. CDP-Diacylglycerol pyrophostatase (n-C16:1), EC 3.6.1.26
   CDP-1,2-dihexadec-9-enoylglycerol + Water -> CMP + 2 proton + 1,2-dihexadec-9-enoyl-sn-glycerol 3-phosphate  (cytosol)
   Genes: ECP03052936_RS04505

64. Phosphatidylglycerol synthase (n-C16:1), EC 2.7.8.5
   CDP-1,2-dihexadec-9-enoylglycerol + Glycerol 3-phosphate -> CMP + proton + Phosphatidylglycerophosphate (dihexadec-9-enoyl, n-C16:1)  (cytosol)
   Genes: ECP03052936_RS16235 or ECP03052936_RS13935

65. phosphatidylglycerol phosphate phosphatase (n-C16:1), EC 3.1.3.27
   Water + Phosphatidylglycerophosphate (dihexadec-9-enoyl, n-C16:1) -> Phosphatidylglycerol (dihexadec-9-enoyl, n-C16:1) + hydrogenphosphate  (cytosol)
   Genes: ECP03052936_RS21320 or ECP03052936_RS16720

66. Phosphatidylserine syntase (n-C16:1), EC 2.7.8.8
   CDP-1,2-dihexadec-9-enoylglycerol + L-serine -> CMP + proton + phosphatidylserine (dihexadec-9-enoyl, n-C16:1)  (cytosol)
   Genes: ECP03052936_RS10920

67. Phosphatidylserine decarboxylase (n-C16:1), EC 4.1.1.65
   proton + phosphatidylserine (dihexadec-9-enoyl, n-C16:1) -> Carbon dioxide + phosphatidylethanolamine (dihexadec-9enoyl, n-C16:1)  (cytosol)
   Genes: ECP03052936_RS03330

68. Lysophospholipase L1 (2-acylglycerophosphotidate, n-C16:1), EC 3.1.1.5
   1-hexadec-9-enoyl-sn-glycerol 3-phosphate + Water -> Glycerol 3-phosphate + proton + Hexadecenoate (n-C16:1)  (cytosol)
   Genes: ECP03052936_RS04960

69. glycerol-3-phosphate acyltransferase (C18:0), EC 2.3.1.15
   Glycerol 3-phosphate + Octadecanoyl-ACP (n-C18:0ACP) -> 1-octadecanoyl-sn-glycerol 3-phosphate + acyl carrier protein  (cytosol)
   Genes: ECP03052936_RS03895 or (ECP03052936_RS08370 and ECP03052936_RS17860)

70. stearoyl-1-acylglycerol-3-phosphate O-acyltransferase, EC 2.3.1.51
   1-octadecanoyl-sn-glycerol 3-phosphate + Stearoyl-CoA (n-C18:0CoA) -> Coenzyme A + 1,2-dioctadecanoyl-sn-glycerol 3-phosphate  (cytosol)
   Genes: ECP03052936_RS08540

71. CDP-diacylglycerol synthetase (n-C18:0), EC 2.7.7.41
   CTP + proton + 1,2-dioctadecanoyl-sn-glycerol 3-phosphate -> CDP-1,2-dioctadecanoylglycerol + Diphosphate  (cytosol)
   Genes: ECP03052936_RS16230 or ECP03052936_RS22370

72. CDP-Diacylglycerol pyrophostatase (n-C18:0), EC 3.6.1.26
   CDP-1,2-dioctadecanoylglycerol + Water -> CMP + 2 proton + 1,2-dioctadecanoyl-sn-glycerol 3-phosphate  (cytosol)
   Genes: ECP03052936_RS04505

73. Phosphatidylglycerol synthase (n-C18:0), EC 2.7.8.5
   CDP-1,2-dioctadecanoylglycerol + Glycerol 3-phosphate -> CMP + proton + Phosphatidylglycerophosphate (dioctadecanoyl, n-C18:0)  (cytosol)
   Genes: ECP03052936_RS16235 or ECP03052936_RS13935

74. phosphatidylglycerol phosphate phosphatase (n-C18:0), EC 3.1.3.27
   Water + Phosphatidylglycerophosphate (dioctadecanoyl, n-C18:0) -> Phosphatidylglycerol (dioctadecanoyl, n-C18:0) + hydrogenphosphate  (cytosol)
   Genes: ECP03052936_RS21320 or ECP03052936_RS16720

75. Phosphatidylserine syntase (n-C18:0), EC 2.7.8.8
   CDP-1,2-dioctadecanoylglycerol + L-serine -> CMP + proton + phosphatidylserine (dioctadecanoyl, n-C18:0)  (cytosol)
   Genes: ECP03052936_RS10920

76. Phosphatidylserine decarboxylase (n-C18:0), EC 4.1.1.65
   proton + phosphatidylserine (dioctadecanoyl, n-C18:0) -> Carbon dioxide + phosphatidylethanolamine (dioctadecanoyl, n-C18:0)  (cytosol)
   Genes: ECP03052936_RS03330

77. 1-octadecanoyl-sn-glycerol 3-phosphate O-acyltransferase (n-C18:0), EC 2.3.1.51
   1-octadecanoyl-sn-glycerol 3-phosphate + Octadecanoyl-ACP (n-C18:0ACP) -> acyl carrier protein + 1,2-dioctadecanoyl-sn-glycerol 3-phosphate  (cytosol)
   Genes: ECP03052936_RS08540

78. Lysophospholipase L1 (2-acylglycerophosphotidate, n-C18:0), EC 3.1.1.5
   1-octadecanoyl-sn-glycerol 3-phosphate + Water -> Glycerol 3-phosphate + proton + octadecanoate (n-C18:0)  (cytosol)
   Genes: ECP03052936_RS04960

79. glycerol-3-phosphate acyltransferase (C18:1), EC 2.3.1.15
   Glycerol 3-phosphate + cis-octadec-11-enoyl-[acyl-carrier protein] (n-C18:1) -> 1-octadec-11-enoyl-sn-glycerol 3-phosphate + acyl carrier protein  (cytosol)
   Genes: ECP03052936_RS03895 or (ECP03052936_RS08370 and ECP03052936_RS17860)

80. 1-octadec-7-enoyl-sn-glycerol 3-phosphate O-acyltransferase (n-C18:1), EC 2.3.1.51
   1-octadec-11-enoyl-sn-glycerol 3-phosphate + cis-octadec-11-enoyl-[acyl-carrier protein] (n-C18:1) -> acyl carrier protein + 1,2-dioctadec-11-enoyl-sn-glycerol 3-phosphate  (cytosol)
   Genes: ECP03052936_RS08540

81. CDP-diacylglycerol synthetase (n-C18:1), EC 2.7.7.41
   CTP + proton + 1,2-dioctadec-11-enoyl-sn-glycerol 3-phosphate -> CDP-1,2-dioctadec-11-enoylglycerol + Diphosphate  (cytosol)
   Genes: ECP03052936_RS22370 or ECP03052936_RS16230

82. CDP-Diacylglycerol pyrophostatase (n-C18:1), EC 3.6.1.26
   CDP-1,2-dioctadec-11-enoylglycerol + Water -> CMP + 2 proton + 1,2-dioctadec-11-enoyl-sn-glycerol 3-phosphate  (cytosol)
   Genes: ECP03052936_RS04505

83. Phosphatidylglycerol synthase (n-C18:1), EC 2.7.8.5
   CDP-1,2-dioctadec-11-enoylglycerol + Glycerol 3-phosphate -> CMP + proton + Phosphatidylglycerophosphate (dioctadec-11-enoyl, n-C18:1)  (cytosol)
   Genes: ECP03052936_RS16235 or ECP03052936_RS13935

84. phosphatidylglycerol phosphate phosphatase (n-C18:1), EC 3.1.3.27
   Water + Phosphatidylglycerophosphate (dioctadec-11-enoyl, n-C18:1) -> Phosphatidylglycerol (dioctadec-11-enoyl, n-C18:1) + hydrogenphosphate  (cytosol)
   Genes: ECP03052936_RS21320 or ECP03052936_RS16720

85. Phosphatidylserine syntase (n-C18:1), EC 2.7.8.8
   CDP-1,2-dioctadec-11-enoylglycerol + L-serine -> CMP + proton + phosphatidylserine (dioctadec-11-enoyl, n-C18:1)  (cytosol)
   Genes: ECP03052936_RS10920

86. Phosphatidylserine decarboxylase (n-C18:1), EC 4.1.1.65
   proton + phosphatidylserine (dioctadec-11-enoyl, n-C18:1) -> Carbon dioxide + phosphatidylethanolamine (dioctadec-11-enoyl, n-C18:1)  (cytosol)
   Genes: ECP03052936_RS03330

87. Lysophospholipase L1 (2-acylglycerophosphotidate, n-C18:1), EC 3.1.1.5
   1-octadec-11-enoyl-sn-glycerol 3-phosphate + Water -> Glycerol 3-phosphate + proton + octadecenoate (n-C18:1)  (cytosol)
   Genes: ECP03052936_RS04960

88. anteisopentadecanoyl-glycerol-3-phosphate O-acyltransferase, EC 2.3.1.15
   fa4coa,Anteiso-C15:0 CoA Anteisopentadecanoyl-CoA + Glycerol 3-phosphate + proton -> 1-anteisopentadecanoyl-sn-glycerol 3-phosphate (12-methyl-tetradecanoyl, anteiso-C15) + Coenzyme A  (cytosol)
   Genes: ECP03052936_RS03895 or (ECP03052936_RS17860 and ECP03052936_RS08370)

89. anteisopentadecanoyl-1-acylglycerol-3-phosphate O-acyltransferase, EC 2.3.1.51
   1-anteisopentadecanoyl-sn-glycerol 3-phosphate (12-methyl-tetradecanoyl, anteiso-C15) + fa4coa,Anteiso-C15:0 CoA Anteisopentadecanoyl-CoA -> Coenzyme A + proton + 1,2-dianteisopentadecanoyl-sn-glycerol 3-phosphate (12-methyl-tetradecanoyl, anteiso-C15)  (cytosol)
   Genes: ECP03052936_RS08540

90. anteisopentadecanoyl-phosphatidate cytidylyltransferase, EC 2.7.7.41
   CTP + proton + 1,2-dianteisopentadecanoyl-sn-glycerol 3-phosphate (12-methyl-tetradecanoyl, anteiso-C15) -> CDP-1,2-dianteisopentadecanoylglycerol (12-methyl-tetradecanoyl, anteiso-C15) + Diphosphate  (cytosol)
   Genes: ECP03052936_RS22370 or ECP03052936_RS16230

91. anteisopentadecanoyl-CDPdiacylglycerolsn-glycerol-3-phosphate 3-phosphatidyltransferase, EC 2.7.8.5
   CDP-1,2-dianteisopentadecanoylglycerol (12-methyl-tetradecanoyl, anteiso-C15) + Glycerol 3-phosphate -> CMP + proton + Phosphatidylglycerophosphate (12-methyl-tetradecanoyl, anteiso-C15)  (cytosol)
   Genes: ECP03052936_RS16235 or ECP03052936_RS13935

92. anteisopentadecanoyl-Phosphatidylglycerophosphate phosphohydrolase, EC 3.1.3.27
   Water + Phosphatidylglycerophosphate (12-methyl-tetradecanoyl, anteiso-C15) -> Phosphatidylglycerol (12-methyl-tetradecanoyl, anteiso-C15) + hydrogenphosphate  (cytosol)
   Genes: ECP03052936_RS21320 or ECP03052936_RS16720

93. anteisopentadecanoyl-CDPdiacylglycerol-serine O-phosphatidyltransferase, EC 2.7.8.8
   CDP-1,2-dianteisopentadecanoylglycerol (12-methyl-tetradecanoyl, anteiso-C15) + L-serine -> CMP + proton + Phosphatidylserine (12-methyl-tetradecanoyl, anteiso-C15)  (cytosol)
   Genes: ECP03052936_RS10920

94. anteisopentadecanoyl-phosphatidylserine decarboxylase, EC 4.1.1.65
   proton + Phosphatidylserine (12-methyl-tetradecanoyl, anteiso-C15) -> Carbon dioxide + Phosphatidylethanolamine (12-methyl-tetradecanoyl, anteiso-C15)  (cytosol)
   Genes: ECP03052936_RS03330

95. anteisoheptadecanoyl-glycerol-3-phosphate O-acyltransferase, EC 2.3.1.15
   fa12coa,Anteiso-C17:0 CoA Anteisoheptadecanoyl-CoA + Glycerol 3-phosphate -> 1-anteisoheptadecanoyl-sn-glycerol 3-phosphate (14-methyl-hexadecanoyl, anteiso-C17) + Coenzyme A  (cytosol)
   Genes: ECP03052936_RS03895 or (ECP03052936_RS08370 and ECP03052936_RS17860)

96. anteisoheptadecanoyl-1-acylglycerol-3-phosphate O-acyltransferase, EC 2.3.1.51
   1-anteisoheptadecanoyl-sn-glycerol 3-phosphate (14-methyl-hexadecanoyl, anteiso-C17) + fa12coa,Anteiso-C17:0 CoA Anteisoheptadecanoyl-CoA -> Coenzyme A + 1,2-dianteisoheptadecanoyl-sn-glycerol 3-phosphate (14-methyl-hexadecanoyl, anteiso-C17)  (cytosol)
   Genes: ECP03052936_RS08540

97. anteisoheptadecanoyl-phosphatidate cytidylyltransferase, EC 2.7.7.41
   CTP + proton + 1,2-dianteisoheptadecanoyl-sn-glycerol 3-phosphate (14-methyl-hexadecanoyl, anteiso-C17) -> CDP-1,2-dianteisoheptadecanoylglycerol (14-methyl-hexadecanoyl, anteiso-C17) + Diphosphate  (cytosol)
   Genes: ECP03052936_RS16230 or ECP03052936_RS22370

98. anteisoheptadecanoyl-CDPdiacylglycerolsn-glycerol-3-phosphate 3-phosphatidyltransferase, EC 2.7.8.5
   CDP-1,2-dianteisoheptadecanoylglycerol (14-methyl-hexadecanoyl, anteiso-C17) + Glycerol 3-phosphate -> CMP + proton + Phosphatidylglycerophosphate (14-methyl-hexadecanoyl, anteiso-C17)  (cytosol)
   Genes: ECP03052936_RS13935 or ECP03052936_RS16235